A KEGG organism pathway
Organism: Escherichia coli O145:H28 RM13514 (EHEC) (Prokaryotes > Bacteria > Enterobacteria > Escherichia)
Projected from a reference pathway through KEGG orthologs, so not all of it need apply to this organism.

[Reactions]
  5-Fluoromuconolactone => 2-Maleylacetate. 5-Fluoromuconolactone + H2O <=> 2-Maleylacetate + Hydrofluoric acid (R08120, EC 3.1.1.45). Catalysed by carboxymethylenebutenolidase: ECRM13514_4903.
  4-Fluoromuconolactone => 2-Maleylacetate. 4-Fluoromuconolactone + H2O <=> 2-Maleylacetate + Hydrofluoric acid (R08121, EC 3.1.1.45). Catalysed by carboxymethylenebutenolidase: ECRM13514_4903.

The pathway described above: Fluorobenzoate degradation - Escherichia coli O145:H28 RM13514 (EHEC)
KEGG pathway ecoo00364
Class: Metabolism > Xenobiotics biodegradation and metabolism
